Reactions with no subsystem in Komagataella phaffii GS115 (part 115 of 116)
Subsystem of pcSecPichia_NG (edkerk/pcSecYeastSpecies), a genome-scale metabolic model of Komagataella phaffii GS115. It holds 18053 reactions and 849 genes.

18013. r_PAS_chr4_0267_peptide_translation
   514 H2O + 257 ATP + 257 GTP + 5 L-Tyrosyl-tRNA(Tyr) + 4 L-Alanyl-tRNA(Ala) + 12 L-Arginyl-tRNA(Arg) + 5 L-Asparaginyl-tRNA(Asn) + 6 L-Glutaminyl-tRNA(Gln) + 8 Glycyl-tRNA(Gly) + 2 L-Histidyl-tRNA(His) + 9 L-Isoleucyl-tRNA(Ile) + 8 L-Leucyl-tRNA(Leu) + 15 L-Lysine-tRNA (Lys) + 3 L-Methionyl-tRNA (Met) + L-Phenylalanyl-tRNA(Phe) + 5 L-Prolyl-tRNA(Pro) + 18 L-Seryl-tRNA(Ser) + 3 L-Threonyl-tRNA(Thr) + 12 L-Valyl-tRNA(Val) + 5 L-Aspartyl-tRNA(Asp) + 7 L-Glutamyl-tRNA(Glu) => 514 H+ + 514 Phosphate + 257 ADP + 257 GDP + 5 tRNA(Tyr) + 4 tRNA(Ala) + 12 tRNA(Arg) + 5 tRNA(Asn) + 6 tRNA(Gln) + 8 tRNA(Gly) + 2 tRNA(His) + 9 tRNA(Ile) + 8 tRNA(Leu) + 15 tRNA(Lys) + 3 tRNA(Met) + tRNA(Phe) + 5 tRNA(Pro) + 18 tRNA(Ser) + 3 tRNA(Thr) + 12 tRNA(Val) + 5 tRNA(Asp) + 7 tRNA (Glu) + PAS_chr4_0267_peptide  (cytoplasm)

18014. r_PAS_chr4_0278_peptide_translation
   2090 H2O + 1045 ATP + 1045 GTP + 14 L-Tyrosyl-tRNA(Tyr) + 58 L-Alanyl-tRNA(Ala) + 21 L-Arginyl-tRNA(Arg) + 14 L-Asparaginyl-tRNA(Asn) + 14 L-Glutaminyl-tRNA(Gln) + 20 Glycyl-tRNA(Gly) + 7 L-Histidyl-tRNA(His) + 21 L-Isoleucyl-tRNA(Ile) + 56 L-Leucyl-tRNA(Leu) + 73 L-Lysine-tRNA (Lys) + 8 L-Methionyl-tRNA (Met) + 9 L-Phenylalanyl-tRNA(Phe) + 10 L-Prolyl-tRNA(Pro) + 41 L-Seryl-tRNA(Ser) + 27 L-Threonyl-tRNA(Thr) + 2 L-Tryptophanyl-tRNA(Trp) + 34 L-Valyl-tRNA(Val) + 40 L-Aspartyl-tRNA(Asp) + 53 L-Glutamyl-tRNA(Glu) => 2090 H+ + 2090 Phosphate + 1045 ADP + 1045 GDP + 14 tRNA(Tyr) + 58 tRNA(Ala) + 21 tRNA(Arg) + 14 tRNA(Asn) + 14 tRNA(Gln) + 20 tRNA(Gly) + 7 tRNA(His) + 21 tRNA(Ile) + 56 tRNA(Leu) + 73 tRNA(Lys) + 8 tRNA(Met) + 9 tRNA(Phe) + 10 tRNA(Pro) + 41 tRNA(Ser) + 27 tRNA(Thr) + 2 tRNA(Trp) + 34 tRNA(Val) + 40 tRNA(Asp) + 53 tRNA (Glu) + PAS_chr4_0278_peptide  (cytoplasm)

18015. r_PAS_chr4_0292_peptide_translation
   546 H2O + 273 ATP + 273 GTP + 4 L-Tyrosyl-tRNA(Tyr) + 13 L-Alanyl-tRNA(Ala) + 13 L-Arginyl-tRNA(Arg) + 3 L-Asparaginyl-tRNA(Asn) + 7 L-Glutaminyl-tRNA(Gln) + 9 Glycyl-tRNA(Gly) + 3 L-Histidyl-tRNA(His) + 7 L-Isoleucyl-tRNA(Ile) + 7 L-Leucyl-tRNA(Leu) + 19 L-Lysine-tRNA (Lys) + 2 L-Methionyl-tRNA (Met) + 8 L-Phenylalanyl-tRNA(Phe) + 4 L-Prolyl-tRNA(Pro) + 8 L-Seryl-tRNA(Ser) + 5 L-Threonyl-tRNA(Thr) + 10 L-Valyl-tRNA(Val) + 7 L-Aspartyl-tRNA(Asp) + 7 L-Glutamyl-tRNA(Glu) => 546 H+ + 546 Phosphate + 273 ADP + 273 GDP + 4 tRNA(Tyr) + 13 tRNA(Ala) + 13 tRNA(Arg) + 3 tRNA(Asn) + 7 tRNA(Gln) + 9 tRNA(Gly) + 3 tRNA(His) + 7 tRNA(Ile) + 7 tRNA(Leu) + 19 tRNA(Lys) + 2 tRNA(Met) + 8 tRNA(Phe) + 4 tRNA(Pro) + 8 tRNA(Ser) + 5 tRNA(Thr) + 10 tRNA(Val) + 7 tRNA(Asp) + 7 tRNA (Glu) + PAS_chr4_0292_peptide  (cytoplasm)

18016. r_PAS_chr4_0299_peptide_translation
   498 H2O + 249 ATP + 249 GTP + 2 L-Tyrosyl-tRNA(Tyr) + 7 L-Alanyl-tRNA(Ala) + 5 L-Arginyl-tRNA(Arg) + 8 L-Asparaginyl-tRNA(Asn) + 5 L-Glutaminyl-tRNA(Gln) + Glycyl-tRNA(Gly) + L-Histidyl-tRNA(His) + 4 L-Isoleucyl-tRNA(Ile) + 12 L-Leucyl-tRNA(Leu) + 14 L-Lysine-tRNA (Lys) + 3 L-Methionyl-tRNA (Met) + 5 L-Phenylalanyl-tRNA(Phe) + 3 L-Prolyl-tRNA(Pro) + 7 L-Seryl-tRNA(Ser) + 11 L-Threonyl-tRNA(Thr) + 3 L-Tryptophanyl-tRNA(Trp) + 4 L-Valyl-tRNA(Val) + 14 L-Aspartyl-tRNA(Asp) + 15 L-Glutamyl-tRNA(Glu) => 498 H+ + 498 Phosphate + 249 ADP + 249 GDP + 2 tRNA(Tyr) + 7 tRNA(Ala) + 5 tRNA(Arg) + 8 tRNA(Asn) + 5 tRNA(Gln) + tRNA(Gly) + tRNA(His) + 4 tRNA(Ile) + 12 tRNA(Leu) + 14 tRNA(Lys) + 3 tRNA(Met) + 5 tRNA(Phe) + 3 tRNA(Pro) + 7 tRNA(Ser) + 11 tRNA(Thr) + 3 tRNA(Trp) + 4 tRNA(Val) + 14 tRNA(Asp) + 15 tRNA (Glu) + PAS_chr4_0299_peptide  (cytoplasm)

18017. r_PAS_chr4_0348_peptide_translation
   586 H2O + 293 ATP + 293 GTP + L-Tyrosyl-tRNA(Tyr) + 10 L-Alanyl-tRNA(Ala) + 12 L-Arginyl-tRNA(Arg) + 8 L-Asparaginyl-tRNA(Asn) + 2 L-Cysteinyl-tRNA(Cys) + 3 L-Glutaminyl-tRNA(Gln) + 16 Glycyl-tRNA(Gly) + 2 L-Histidyl-tRNA(His) + 6 L-Isoleucyl-tRNA(Ile) + 13 L-Leucyl-tRNA(Leu) + 21 L-Lysine-tRNA (Lys) + 2 L-Methionyl-tRNA (Met) + 6 L-Phenylalanyl-tRNA(Phe) + 6 L-Prolyl-tRNA(Pro) + 11 L-Seryl-tRNA(Ser) + 2 L-Threonyl-tRNA(Thr) + 2 L-Tryptophanyl-tRNA(Trp) + 13 L-Valyl-tRNA(Val) + 5 L-Aspartyl-tRNA(Asp) + 5 L-Glutamyl-tRNA(Glu) => 586 H+ + 586 Phosphate + 293 ADP + 293 GDP + tRNA(Tyr) + 10 tRNA(Ala) + 12 tRNA(Arg) + 8 tRNA(Asn) + 2 tRNA(Cys) + 3 tRNA(Gln) + 16 tRNA(Gly) + 2 tRNA(His) + 6 tRNA(Ile) + 13 tRNA(Leu) + 21 tRNA(Lys) + 2 tRNA(Met) + 6 tRNA(Phe) + 6 tRNA(Pro) + 11 tRNA(Ser) + 2 tRNA(Thr) + 2 tRNA(Trp) + 13 tRNA(Val) + 5 tRNA(Asp) + 5 tRNA (Glu) + PAS_chr4_0348_peptide  (cytoplasm)

18018. r_PAS_chr4_0374_peptide_translation
   242 H2O + 121 ATP + 121 GTP + L-Tyrosyl-tRNA(Tyr) + 6 L-Alanyl-tRNA(Ala) + 6 L-Arginyl-tRNA(Arg) + 8 L-Asparaginyl-tRNA(Asn) + 2 L-Glutaminyl-tRNA(Gln) + 2 Glycyl-tRNA(Gly) + 3 L-Histidyl-tRNA(His) + 2 L-Isoleucyl-tRNA(Ile) + 3 L-Leucyl-tRNA(Leu) + 11 L-Lysine-tRNA (Lys) + 2 L-Methionyl-tRNA (Met) + 3 L-Phenylalanyl-tRNA(Phe) + L-Prolyl-tRNA(Pro) + 4 L-Seryl-tRNA(Ser) + 2 L-Threonyl-tRNA(Thr) + 2 L-Valyl-tRNA(Val) + 2 L-Aspartyl-tRNA(Asp) => 242 H+ + 242 Phosphate + 121 ADP + 121 GDP + tRNA(Tyr) + 6 tRNA(Ala) + 6 tRNA(Arg) + 8 tRNA(Asn) + 2 tRNA(Gln) + 2 tRNA(Gly) + 3 tRNA(His) + 2 tRNA(Ile) + 3 tRNA(Leu) + 11 tRNA(Lys) + 2 tRNA(Met) + 3 tRNA(Phe) + tRNA(Pro) + 4 tRNA(Ser) + 2 tRNA(Thr) + 2 tRNA(Val) + 2 tRNA(Asp) + PAS_chr4_0374_peptide  (cytoplasm)

18019. r_PAS_chr4_0394_peptide_translation
   2398 H2O + 1199 ATP + 1199 GTP + 13 L-Tyrosyl-tRNA(Tyr) + 37 L-Alanyl-tRNA(Ala) + 34 L-Arginyl-tRNA(Arg) + 50 L-Asparaginyl-tRNA(Asn) + 3 L-Cysteinyl-tRNA(Cys) + 39 L-Glutaminyl-tRNA(Gln) + 29 Glycyl-tRNA(Gly) + 15 L-Histidyl-tRNA(His) + 30 L-Isoleucyl-tRNA(Ile) + 53 L-Leucyl-tRNA(Leu) + 23 L-Lysine-tRNA (Lys) + 15 L-Methionyl-tRNA (Met) + 31 L-Phenylalanyl-tRNA(Phe) + 32 L-Prolyl-tRNA(Pro) + 59 L-Seryl-tRNA(Ser) + 49 L-Threonyl-tRNA(Thr) + 7 L-Tryptophanyl-tRNA(Trp) + 33 L-Valyl-tRNA(Val) + 21 L-Aspartyl-tRNA(Asp) + 26 L-Glutamyl-tRNA(Glu) => 2398 H+ + 2398 Phosphate + 1199 ADP + 1199 GDP + 13 tRNA(Tyr) + 37 tRNA(Ala) + 34 tRNA(Arg) + 50 tRNA(Asn) + 3 tRNA(Cys) + 39 tRNA(Gln) + 29 tRNA(Gly) + 15 tRNA(His) + 30 tRNA(Ile) + 53 tRNA(Leu) + 23 tRNA(Lys) + 15 tRNA(Met) + 31 tRNA(Phe) + 32 tRNA(Pro) + 59 tRNA(Ser) + 49 tRNA(Thr) + 7 tRNA(Trp) + 33 tRNA(Val) + 21 tRNA(Asp) + 26 tRNA (Glu) + PAS_chr4_0394_peptide  (cytoplasm)

18020. r_PAS_chr4_0402_peptide_translation
   1034 H2O + 517 ATP + 517 GTP + 14 L-Tyrosyl-tRNA(Tyr) + 10 L-Alanyl-tRNA(Ala) + 11 L-Arginyl-tRNA(Arg) + 9 L-Asparaginyl-tRNA(Asn) + 6 L-Cysteinyl-tRNA(Cys) + 12 L-Glutaminyl-tRNA(Gln) + 15 Glycyl-tRNA(Gly) + 6 L-Histidyl-tRNA(His) + 21 L-Isoleucyl-tRNA(Ile) + 23 L-Leucyl-tRNA(Leu) + 12 L-Lysine-tRNA (Lys) + 11 L-Methionyl-tRNA (Met) + 15 L-Phenylalanyl-tRNA(Phe) + 13 L-Prolyl-tRNA(Pro) + 19 L-Seryl-tRNA(Ser) + 11 L-Threonyl-tRNA(Thr) + 2 L-Tryptophanyl-tRNA(Trp) + 11 L-Valyl-tRNA(Val) + 13 L-Aspartyl-tRNA(Asp) + 24 L-Glutamyl-tRNA(Glu) => 1034 H+ + 1034 Phosphate + 517 ADP + 517 GDP + 14 tRNA(Tyr) + 10 tRNA(Ala) + 11 tRNA(Arg) + 9 tRNA(Asn) + 6 tRNA(Cys) + 12 tRNA(Gln) + 15 tRNA(Gly) + 6 tRNA(His) + 21 tRNA(Ile) + 23 tRNA(Leu) + 12 tRNA(Lys) + 11 tRNA(Met) + 15 tRNA(Phe) + 13 tRNA(Pro) + 19 tRNA(Ser) + 11 tRNA(Thr) + 2 tRNA(Trp) + 11 tRNA(Val) + 13 tRNA(Asp) + 24 tRNA (Glu) + PAS_chr4_0402_peptide  (cytoplasm)

18021. r_PAS_chr4_0412_peptide_translation
   430 H2O + 215 ATP + 215 GTP + 2 L-Tyrosyl-tRNA(Tyr) + 22 L-Alanyl-tRNA(Ala) + 3 L-Asparaginyl-tRNA(Asn) + 6 Glycyl-tRNA(Gly) + 5 L-Isoleucyl-tRNA(Ile) + 11 L-Leucyl-tRNA(Leu) + 8 L-Lysine-tRNA (Lys) + 3 L-Methionyl-tRNA (Met) + 5 L-Phenylalanyl-tRNA(Phe) + L-Prolyl-tRNA(Pro) + 11 L-Seryl-tRNA(Ser) + 4 L-Threonyl-tRNA(Thr) + 2 L-Valyl-tRNA(Val) + 12 L-Aspartyl-tRNA(Asp) + 12 L-Glutamyl-tRNA(Glu) => 430 H+ + 430 Phosphate + 215 ADP + 215 GDP + 2 tRNA(Tyr) + 22 tRNA(Ala) + 3 tRNA(Asn) + 6 tRNA(Gly) + 5 tRNA(Ile) + 11 tRNA(Leu) + 8 tRNA(Lys) + 3 tRNA(Met) + 5 tRNA(Phe) + tRNA(Pro) + 11 tRNA(Ser) + 4 tRNA(Thr) + 2 tRNA(Val) + 12 tRNA(Asp) + 12 tRNA (Glu) + PAS_chr4_0412_peptide  (cytoplasm)

18022. r_PAS_chr4_0413_peptide_translation
   794 H2O + 397 ATP + 397 GTP + 3 L-Tyrosyl-tRNA(Tyr) + 27 L-Alanyl-tRNA(Ala) + 22 L-Arginyl-tRNA(Arg) + 10 L-Asparaginyl-tRNA(Asn) + L-Cysteinyl-tRNA(Cys) + 9 L-Glutaminyl-tRNA(Gln) + 9 Glycyl-tRNA(Gly) + 4 L-Histidyl-tRNA(His) + 6 L-Isoleucyl-tRNA(Ile) + 15 L-Leucyl-tRNA(Leu) + 21 L-Lysine-tRNA (Lys) + 2 L-Methionyl-tRNA (Met) + 6 L-Phenylalanyl-tRNA(Phe) + 9 L-Prolyl-tRNA(Pro) + 8 L-Seryl-tRNA(Ser) + 7 L-Threonyl-tRNA(Thr) + L-Tryptophanyl-tRNA(Trp) + 18 L-Valyl-tRNA(Val) + 5 L-Aspartyl-tRNA(Asp) + 15 L-Glutamyl-tRNA(Glu) => 794 H+ + 794 Phosphate + 397 ADP + 397 GDP + 3 tRNA(Tyr) + 27 tRNA(Ala) + 22 tRNA(Arg) + 10 tRNA(Asn) + tRNA(Cys) + 9 tRNA(Gln) + 9 tRNA(Gly) + 4 tRNA(His) + 6 tRNA(Ile) + 15 tRNA(Leu) + 21 tRNA(Lys) + 2 tRNA(Met) + 6 tRNA(Phe) + 9 tRNA(Pro) + 8 tRNA(Ser) + 7 tRNA(Thr) + tRNA(Trp) + 18 tRNA(Val) + 5 tRNA(Asp) + 15 tRNA (Glu) + PAS_chr4_0413_peptide  (cytoplasm)

18023. r_PAS_chr4_0414_peptide_translation
   594 H2O + 297 ATP + 297 GTP + 5 L-Tyrosyl-tRNA(Tyr) + 12 L-Alanyl-tRNA(Ala) + 10 L-Arginyl-tRNA(Arg) + 3 L-Asparaginyl-tRNA(Asn) + 10 L-Glutaminyl-tRNA(Gln) + 12 Glycyl-tRNA(Gly) + 3 L-Histidyl-tRNA(His) + 10 L-Isoleucyl-tRNA(Ile) + 12 L-Leucyl-tRNA(Leu) + 18 L-Lysine-tRNA (Lys) + 2 L-Methionyl-tRNA (Met) + 6 L-Phenylalanyl-tRNA(Phe) + 4 L-Prolyl-tRNA(Pro) + 11 L-Seryl-tRNA(Ser) + 7 L-Threonyl-tRNA(Thr) + 12 L-Valyl-tRNA(Val) + 5 L-Aspartyl-tRNA(Asp) + 6 L-Glutamyl-tRNA(Glu) => 594 H+ + 594 Phosphate + 297 ADP + 297 GDP + 5 tRNA(Tyr) + 12 tRNA(Ala) + 10 tRNA(Arg) + 3 tRNA(Asn) + 10 tRNA(Gln) + 12 tRNA(Gly) + 3 tRNA(His) + 10 tRNA(Ile) + 12 tRNA(Leu) + 18 tRNA(Lys) + 2 tRNA(Met) + 6 tRNA(Phe) + 4 tRNA(Pro) + 11 tRNA(Ser) + 7 tRNA(Thr) + 12 tRNA(Val) + 5 tRNA(Asp) + 6 tRNA (Glu) + PAS_chr4_0414_peptide  (cytoplasm)

18024. r_PAS_chr4_0423_peptide_translation
   2082 H2O + 1041 ATP + 1041 GTP + 12 L-Tyrosyl-tRNA(Tyr) + 34 L-Alanyl-tRNA(Ala) + 37 L-Arginyl-tRNA(Arg) + 22 L-Asparaginyl-tRNA(Asn) + 6 L-Cysteinyl-tRNA(Cys) + 21 L-Glutaminyl-tRNA(Gln) + 28 Glycyl-tRNA(Gly) + 13 L-Histidyl-tRNA(His) + 30 L-Isoleucyl-tRNA(Ile) + 45 L-Leucyl-tRNA(Leu) + 53 L-Lysine-tRNA (Lys) + 6 L-Methionyl-tRNA (Met) + 16 L-Phenylalanyl-tRNA(Phe) + 21 L-Prolyl-tRNA(Pro) + 25 L-Seryl-tRNA(Ser) + 31 L-Threonyl-tRNA(Thr) + 7 L-Tryptophanyl-tRNA(Trp) + 34 L-Valyl-tRNA(Val) + 34 L-Aspartyl-tRNA(Asp) + 45 L-Glutamyl-tRNA(Glu) => 2082 H+ + 2082 Phosphate + 1041 ADP + 1041 GDP + 12 tRNA(Tyr) + 34 tRNA(Ala) + 37 tRNA(Arg) + 22 tRNA(Asn) + 6 tRNA(Cys) + 21 tRNA(Gln) + 28 tRNA(Gly) + 13 tRNA(His) + 30 tRNA(Ile) + 45 tRNA(Leu) + 53 tRNA(Lys) + 6 tRNA(Met) + 16 tRNA(Phe) + 21 tRNA(Pro) + 25 tRNA(Ser) + 31 tRNA(Thr) + 7 tRNA(Trp) + 34 tRNA(Val) + 34 tRNA(Asp) + 45 tRNA (Glu) + PAS_chr4_0423_peptide  (cytoplasm)

18025. r_PAS_chr4_0456_peptide_translation
   610 H2O + 305 ATP + 305 GTP + 7 L-Tyrosyl-tRNA(Tyr) + 11 L-Alanyl-tRNA(Ala) + 14 L-Arginyl-tRNA(Arg) + 6 L-Asparaginyl-tRNA(Asn) + 4 L-Glutaminyl-tRNA(Gln) + 8 Glycyl-tRNA(Gly) + 4 L-Histidyl-tRNA(His) + 11 L-Isoleucyl-tRNA(Ile) + 16 L-Leucyl-tRNA(Leu) + 13 L-Lysine-tRNA (Lys) + 3 L-Methionyl-tRNA (Met) + 3 L-Phenylalanyl-tRNA(Phe) + 9 L-Prolyl-tRNA(Pro) + 14 L-Seryl-tRNA(Ser) + 7 L-Threonyl-tRNA(Thr) + 2 L-Tryptophanyl-tRNA(Trp) + 10 L-Valyl-tRNA(Val) + 6 L-Aspartyl-tRNA(Asp) + 4 L-Glutamyl-tRNA(Glu) => 610 H+ + 610 Phosphate + 305 ADP + 305 GDP + 7 tRNA(Tyr) + 11 tRNA(Ala) + 14 tRNA(Arg) + 6 tRNA(Asn) + 4 tRNA(Gln) + 8 tRNA(Gly) + 4 tRNA(His) + 11 tRNA(Ile) + 16 tRNA(Leu) + 13 tRNA(Lys) + 3 tRNA(Met) + 3 tRNA(Phe) + 9 tRNA(Pro) + 14 tRNA(Ser) + 7 tRNA(Thr) + 2 tRNA(Trp) + 10 tRNA(Val) + 6 tRNA(Asp) + 4 tRNA (Glu) + PAS_chr4_0456_peptide  (cytoplasm)

18026. r_PAS_chr4_0464_peptide_translation
   3318 H2O + 1659 ATP + 1659 GTP + 12 L-Tyrosyl-tRNA(Tyr) + 52 L-Alanyl-tRNA(Ala) + 44 L-Arginyl-tRNA(Arg) + 39 L-Asparaginyl-tRNA(Asn) + 8 L-Cysteinyl-tRNA(Cys) + 41 L-Glutaminyl-tRNA(Gln) + 36 Glycyl-tRNA(Gly) + 12 L-Histidyl-tRNA(His) + 37 L-Isoleucyl-tRNA(Ile) + 71 L-Leucyl-tRNA(Leu) + 106 L-Lysine-tRNA (Lys) + 22 L-Methionyl-tRNA (Met) + 26 L-Phenylalanyl-tRNA(Phe) + 24 L-Prolyl-tRNA(Pro) + 47 L-Seryl-tRNA(Ser) + 37 L-Threonyl-tRNA(Thr) + 10 L-Tryptophanyl-tRNA(Trp) + 52 L-Valyl-tRNA(Val) + 67 L-Aspartyl-tRNA(Asp) + 86 L-Glutamyl-tRNA(Glu) => 3318 H+ + 3318 Phosphate + 1659 ADP + 1659 GDP + 12 tRNA(Tyr) + 52 tRNA(Ala) + 44 tRNA(Arg) + 39 tRNA(Asn) + 8 tRNA(Cys) + 41 tRNA(Gln) + 36 tRNA(Gly) + 12 tRNA(His) + 37 tRNA(Ile) + 71 tRNA(Leu) + 106 tRNA(Lys) + 22 tRNA(Met) + 26 tRNA(Phe) + 24 tRNA(Pro) + 47 tRNA(Ser) + 37 tRNA(Thr) + 10 tRNA(Trp) + 52 tRNA(Val) + 67 tRNA(Asp) + 86 tRNA (Glu) + PAS_chr4_0464_peptide  (cytoplasm)

18027. r_PAS_chr4_0506_peptide_translation
   1014 H2O + 507 ATP + 507 GTP + 13 L-Tyrosyl-tRNA(Tyr) + 20 L-Alanyl-tRNA(Ala) + 9 L-Arginyl-tRNA(Arg) + 18 L-Asparaginyl-tRNA(Asn) + 3 L-Cysteinyl-tRNA(Cys) + 10 L-Glutaminyl-tRNA(Gln) + 18 Glycyl-tRNA(Gly) + 5 L-Histidyl-tRNA(His) + 17 L-Isoleucyl-tRNA(Ile) + 23 L-Leucyl-tRNA(Leu) + 16 L-Lysine-tRNA (Lys) + 7 L-Methionyl-tRNA (Met) + 5 L-Phenylalanyl-tRNA(Phe) + 5 L-Prolyl-tRNA(Pro) + 21 L-Seryl-tRNA(Ser) + 15 L-Threonyl-tRNA(Thr) + 2 L-Tryptophanyl-tRNA(Trp) + 13 L-Valyl-tRNA(Val) + 15 L-Aspartyl-tRNA(Asp) + 18 L-Glutamyl-tRNA(Glu) => 1014 H+ + 1014 Phosphate + 507 ADP + 507 GDP + 13 tRNA(Tyr) + 20 tRNA(Ala) + 9 tRNA(Arg) + 18 tRNA(Asn) + 3 tRNA(Cys) + 10 tRNA(Gln) + 18 tRNA(Gly) + 5 tRNA(His) + 17 tRNA(Ile) + 23 tRNA(Leu) + 16 tRNA(Lys) + 7 tRNA(Met) + 5 tRNA(Phe) + 5 tRNA(Pro) + 21 tRNA(Ser) + 15 tRNA(Thr) + 2 tRNA(Trp) + 13 tRNA(Val) + 15 tRNA(Asp) + 18 tRNA (Glu) + PAS_chr4_0506_peptide  (cytoplasm)

18028. r_PAS_chr4_0512_peptide_translation
   3286 H2O + 1643 ATP + 1643 GTP + 25 L-Tyrosyl-tRNA(Tyr) + 31 L-Alanyl-tRNA(Ala) + 49 L-Arginyl-tRNA(Arg) + 37 L-Asparaginyl-tRNA(Asn) + 2 L-Cysteinyl-tRNA(Cys) + 43 L-Glutaminyl-tRNA(Gln) + 38 Glycyl-tRNA(Gly) + 17 L-Histidyl-tRNA(His) + 40 L-Isoleucyl-tRNA(Ile) + 79 L-Leucyl-tRNA(Leu) + 84 L-Lysine-tRNA (Lys) + 16 L-Methionyl-tRNA (Met) + 28 L-Phenylalanyl-tRNA(Phe) + 27 L-Prolyl-tRNA(Pro) + 60 L-Seryl-tRNA(Ser) + 52 L-Threonyl-tRNA(Thr) + 2 L-Tryptophanyl-tRNA(Trp) + 49 L-Valyl-tRNA(Val) + 56 L-Aspartyl-tRNA(Asp) + 86 L-Glutamyl-tRNA(Glu) => 3286 H+ + 3286 Phosphate + 1643 ADP + 1643 GDP + 25 tRNA(Tyr) + 31 tRNA(Ala) + 49 tRNA(Arg) + 37 tRNA(Asn) + 2 tRNA(Cys) + 43 tRNA(Gln) + 38 tRNA(Gly) + 17 tRNA(His) + 40 tRNA(Ile) + 79 tRNA(Leu) + 84 tRNA(Lys) + 16 tRNA(Met) + 28 tRNA(Phe) + 27 tRNA(Pro) + 60 tRNA(Ser) + 52 tRNA(Thr) + 2 tRNA(Trp) + 49 tRNA(Val) + 56 tRNA(Asp) + 86 tRNA (Glu) + PAS_chr4_0512_peptide  (cytoplasm)

18029. r_PAS_chr4_0524_peptide_translation
   1030 H2O + 515 ATP + 515 GTP + 4 L-Tyrosyl-tRNA(Tyr) + 15 L-Alanyl-tRNA(Ala) + 14 L-Arginyl-tRNA(Arg) + 12 L-Asparaginyl-tRNA(Asn) + L-Cysteinyl-tRNA(Cys) + 13 L-Glutaminyl-tRNA(Gln) + 16 Glycyl-tRNA(Gly) + 5 L-Histidyl-tRNA(His) + 13 L-Isoleucyl-tRNA(Ile) + 24 L-Leucyl-tRNA(Leu) + 33 L-Lysine-tRNA (Lys) + 4 L-Methionyl-tRNA (Met) + 10 L-Phenylalanyl-tRNA(Phe) + 4 L-Prolyl-tRNA(Pro) + 15 L-Seryl-tRNA(Ser) + 15 L-Threonyl-tRNA(Thr) + 2 L-Tryptophanyl-tRNA(Trp) + 28 L-Valyl-tRNA(Val) + 12 L-Aspartyl-tRNA(Asp) + 17 L-Glutamyl-tRNA(Glu) => 1030 H+ + 1030 Phosphate + 515 ADP + 515 GDP + 4 tRNA(Tyr) + 15 tRNA(Ala) + 14 tRNA(Arg) + 12 tRNA(Asn) + tRNA(Cys) + 13 tRNA(Gln) + 16 tRNA(Gly) + 5 tRNA(His) + 13 tRNA(Ile) + 24 tRNA(Leu) + 33 tRNA(Lys) + 4 tRNA(Met) + 10 tRNA(Phe) + 4 tRNA(Pro) + 15 tRNA(Ser) + 15 tRNA(Thr) + 2 tRNA(Trp) + 28 tRNA(Val) + 12 tRNA(Asp) + 17 tRNA (Glu) + PAS_chr4_0524_peptide  (cytoplasm)

18030. r_PAS_chr4_0528_peptide_translation
   718 H2O + 359 ATP + 359 GTP + 5 L-Tyrosyl-tRNA(Tyr) + 8 L-Alanyl-tRNA(Ala) + 6 L-Arginyl-tRNA(Arg) + 8 L-Asparaginyl-tRNA(Asn) + 2 L-Cysteinyl-tRNA(Cys) + 9 L-Glutaminyl-tRNA(Gln) + 7 Glycyl-tRNA(Gly) + 3 L-Histidyl-tRNA(His) + 15 L-Isoleucyl-tRNA(Ile) + 17 L-Leucyl-tRNA(Leu) + 7 L-Lysine-tRNA (Lys) + 3 L-Methionyl-tRNA (Met) + 11 L-Phenylalanyl-tRNA(Phe) + 12 L-Prolyl-tRNA(Pro) + 24 L-Seryl-tRNA(Ser) + 13 L-Threonyl-tRNA(Thr) + 4 L-Tryptophanyl-tRNA(Trp) + 9 L-Valyl-tRNA(Val) + 10 L-Aspartyl-tRNA(Asp) + 6 L-Glutamyl-tRNA(Glu) => 718 H+ + 718 Phosphate + 359 ADP + 359 GDP + 5 tRNA(Tyr) + 8 tRNA(Ala) + 6 tRNA(Arg) + 8 tRNA(Asn) + 2 tRNA(Cys) + 9 tRNA(Gln) + 7 tRNA(Gly) + 3 tRNA(His) + 15 tRNA(Ile) + 17 tRNA(Leu) + 7 tRNA(Lys) + 3 tRNA(Met) + 11 tRNA(Phe) + 12 tRNA(Pro) + 24 tRNA(Ser) + 13 tRNA(Thr) + 4 tRNA(Trp) + 9 tRNA(Val) + 10 tRNA(Asp) + 6 tRNA (Glu) + PAS_chr4_0528_peptide  (cytoplasm)

18031. r_PAS_chr4_0547_peptide_translation
   722 H2O + 361 ATP + 361 GTP + 4 L-Tyrosyl-tRNA(Tyr) + 7 L-Alanyl-tRNA(Ala) + 9 L-Arginyl-tRNA(Arg) + 13 L-Asparaginyl-tRNA(Asn) + 8 L-Glutaminyl-tRNA(Gln) + 8 Glycyl-tRNA(Gly) + 2 L-Histidyl-tRNA(His) + 5 L-Isoleucyl-tRNA(Ile) + 21 L-Leucyl-tRNA(Leu) + 18 L-Lysine-tRNA (Lys) + 3 L-Methionyl-tRNA (Met) + 4 L-Phenylalanyl-tRNA(Phe) + 2 L-Prolyl-tRNA(Pro) + 25 L-Seryl-tRNA(Ser) + 7 L-Threonyl-tRNA(Thr) + 6 L-Valyl-tRNA(Val) + 15 L-Aspartyl-tRNA(Asp) + 23 L-Glutamyl-tRNA(Glu) => 722 H+ + 722 Phosphate + 361 ADP + 361 GDP + 4 tRNA(Tyr) + 7 tRNA(Ala) + 9 tRNA(Arg) + 13 tRNA(Asn) + 8 tRNA(Gln) + 8 tRNA(Gly) + 2 tRNA(His) + 5 tRNA(Ile) + 21 tRNA(Leu) + 18 tRNA(Lys) + 3 tRNA(Met) + 4 tRNA(Phe) + 2 tRNA(Pro) + 25 tRNA(Ser) + 7 tRNA(Thr) + 6 tRNA(Val) + 15 tRNA(Asp) + 23 tRNA (Glu) + PAS_chr4_0547_peptide  (cytoplasm)

18032. r_PAS_chr4_0661_peptide_translation
   1202 H2O + 601 ATP + 601 GTP + 10 L-Tyrosyl-tRNA(Tyr) + 17 L-Alanyl-tRNA(Ala) + 22 L-Arginyl-tRNA(Arg) + 14 L-Asparaginyl-tRNA(Asn) + 5 L-Cysteinyl-tRNA(Cys) + 13 L-Glutaminyl-tRNA(Gln) + 13 Glycyl-tRNA(Gly) + 4 L-Histidyl-tRNA(His) + 15 L-Isoleucyl-tRNA(Ile) + 23 L-Leucyl-tRNA(Leu) + 30 L-Lysine-tRNA (Lys) + 6 L-Methionyl-tRNA (Met) + 3 L-Phenylalanyl-tRNA(Phe) + 4 L-Prolyl-tRNA(Pro) + 16 L-Seryl-tRNA(Ser) + 10 L-Threonyl-tRNA(Thr) + 5 L-Tryptophanyl-tRNA(Trp) + 24 L-Valyl-tRNA(Val) + 32 L-Aspartyl-tRNA(Asp) + 34 L-Glutamyl-tRNA(Glu) => 1202 H+ + 1202 Phosphate + 601 ADP + 601 GDP + 10 tRNA(Tyr) + 17 tRNA(Ala) + 22 tRNA(Arg) + 14 tRNA(Asn) + 5 tRNA(Cys) + 13 tRNA(Gln) + 13 tRNA(Gly) + 4 tRNA(His) + 15 tRNA(Ile) + 23 tRNA(Leu) + 30 tRNA(Lys) + 6 tRNA(Met) + 3 tRNA(Phe) + 4 tRNA(Pro) + 16 tRNA(Ser) + 10 tRNA(Thr) + 5 tRNA(Trp) + 24 tRNA(Val) + 32 tRNA(Asp) + 34 tRNA (Glu) + PAS_chr4_0661_peptide  (cytoplasm)

18033. r_PAS_chr4_0667_peptide_translation
   3462 H2O + 1731 ATP + 1731 GTP + 14 L-Tyrosyl-tRNA(Tyr) + 56 L-Alanyl-tRNA(Ala) + 56 L-Arginyl-tRNA(Arg) + 38 L-Asparaginyl-tRNA(Asn) + 33 L-Glutaminyl-tRNA(Gln) + 36 Glycyl-tRNA(Gly) + 13 L-Histidyl-tRNA(His) + 32 L-Isoleucyl-tRNA(Ile) + 61 L-Leucyl-tRNA(Leu) + 98 L-Lysine-tRNA (Lys) + 20 L-Methionyl-tRNA (Met) + 18 L-Phenylalanyl-tRNA(Phe) + 25 L-Prolyl-tRNA(Pro) + 69 L-Seryl-tRNA(Ser) + 44 L-Threonyl-tRNA(Thr) + 7 L-Tryptophanyl-tRNA(Trp) + 44 L-Valyl-tRNA(Val) + 84 L-Aspartyl-tRNA(Asp) + 117 L-Glutamyl-tRNA(Glu) => 3462 H+ + 3462 Phosphate + 1731 ADP + 1731 GDP + 14 tRNA(Tyr) + 56 tRNA(Ala) + 56 tRNA(Arg) + 38 tRNA(Asn) + 33 tRNA(Gln) + 36 tRNA(Gly) + 13 tRNA(His) + 32 tRNA(Ile) + 61 tRNA(Leu) + 98 tRNA(Lys) + 20 tRNA(Met) + 18 tRNA(Phe) + 25 tRNA(Pro) + 69 tRNA(Ser) + 44 tRNA(Thr) + 7 tRNA(Trp) + 44 tRNA(Val) + 84 tRNA(Asp) + 117 tRNA (Glu) + PAS_chr4_0667_peptide  (cytoplasm)

18034. r_PAS_chr4_0668_peptide_translation
   1130 H2O + 565 ATP + 565 GTP + 11 L-Tyrosyl-tRNA(Tyr) + 25 L-Alanyl-tRNA(Ala) + 11 L-Arginyl-tRNA(Arg) + 13 L-Asparaginyl-tRNA(Asn) + 5 L-Cysteinyl-tRNA(Cys) + 10 L-Glutaminyl-tRNA(Gln) + 25 Glycyl-tRNA(Gly) + 8 L-Histidyl-tRNA(His) + 15 L-Isoleucyl-tRNA(Ile) + 18 L-Leucyl-tRNA(Leu) + 15 L-Lysine-tRNA (Lys) + 8 L-Methionyl-tRNA (Met) + 15 L-Phenylalanyl-tRNA(Phe) + 8 L-Prolyl-tRNA(Pro) + 21 L-Seryl-tRNA(Ser) + 18 L-Threonyl-tRNA(Thr) + 6 L-Tryptophanyl-tRNA(Trp) + 17 L-Valyl-tRNA(Val) + 20 L-Aspartyl-tRNA(Asp) + 13 L-Glutamyl-tRNA(Glu) => 1130 H+ + 1130 Phosphate + 565 ADP + 565 GDP + 11 tRNA(Tyr) + 25 tRNA(Ala) + 11 tRNA(Arg) + 13 tRNA(Asn) + 5 tRNA(Cys) + 10 tRNA(Gln) + 25 tRNA(Gly) + 8 tRNA(His) + 15 tRNA(Ile) + 18 tRNA(Leu) + 15 tRNA(Lys) + 8 tRNA(Met) + 15 tRNA(Phe) + 8 tRNA(Pro) + 21 tRNA(Ser) + 18 tRNA(Thr) + 6 tRNA(Trp) + 17 tRNA(Val) + 20 tRNA(Asp) + 13 tRNA (Glu) + PAS_chr4_0668_peptide  (cytoplasm)

18035. r_PAS_chr4_0669_peptide_translation
   702 H2O + 351 ATP + 351 GTP + 5 L-Tyrosyl-tRNA(Tyr) + 10 L-Alanyl-tRNA(Ala) + 17 L-Arginyl-tRNA(Arg) + 8 L-Asparaginyl-tRNA(Asn) + L-Cysteinyl-tRNA(Cys) + 6 L-Glutaminyl-tRNA(Gln) + 15 Glycyl-tRNA(Gly) + 4 L-Histidyl-tRNA(His) + 12 L-Isoleucyl-tRNA(Ile) + 11 L-Leucyl-tRNA(Leu) + 17 L-Lysine-tRNA (Lys) + 5 L-Methionyl-tRNA (Met) + 7 L-Phenylalanyl-tRNA(Phe) + 4 L-Prolyl-tRNA(Pro) + 9 L-Seryl-tRNA(Ser) + 9 L-Threonyl-tRNA(Thr) + L-Tryptophanyl-tRNA(Trp) + 13 L-Valyl-tRNA(Val) + 8 L-Aspartyl-tRNA(Asp) + 13 L-Glutamyl-tRNA(Glu) => 702 H+ + 702 Phosphate + 351 ADP + 351 GDP + 5 tRNA(Tyr) + 10 tRNA(Ala) + 17 tRNA(Arg) + 8 tRNA(Asn) + tRNA(Cys) + 6 tRNA(Gln) + 15 tRNA(Gly) + 4 tRNA(His) + 12 tRNA(Ile) + 11 tRNA(Leu) + 17 tRNA(Lys) + 5 tRNA(Met) + 7 tRNA(Phe) + 4 tRNA(Pro) + 9 tRNA(Ser) + 9 tRNA(Thr) + tRNA(Trp) + 13 tRNA(Val) + 8 tRNA(Asp) + 13 tRNA (Glu) + PAS_chr4_0669_peptide  (cytoplasm)

18036. r_PAS_chr4_0701_peptide_translation
   1874 H2O + 937 ATP + 937 GTP + 16 L-Tyrosyl-tRNA(Tyr) + 33 L-Alanyl-tRNA(Ala) + 25 L-Arginyl-tRNA(Arg) + 15 L-Asparaginyl-tRNA(Asn) + 2 L-Cysteinyl-tRNA(Cys) + 22 L-Glutaminyl-tRNA(Gln) + 20 Glycyl-tRNA(Gly) + 11 L-Histidyl-tRNA(His) + 22 L-Isoleucyl-tRNA(Ile) + 39 L-Leucyl-tRNA(Leu) + 38 L-Lysine-tRNA (Lys) + 8 L-Methionyl-tRNA (Met) + 29 L-Phenylalanyl-tRNA(Phe) + 22 L-Prolyl-tRNA(Pro) + 25 L-Seryl-tRNA(Ser) + 27 L-Threonyl-tRNA(Thr) + 5 L-Tryptophanyl-tRNA(Trp) + 28 L-Valyl-tRNA(Val) + 35 L-Aspartyl-tRNA(Asp) + 46 L-Glutamyl-tRNA(Glu) => 1874 H+ + 1874 Phosphate + 937 ADP + 937 GDP + 16 tRNA(Tyr) + 33 tRNA(Ala) + 25 tRNA(Arg) + 15 tRNA(Asn) + 2 tRNA(Cys) + 22 tRNA(Gln) + 20 tRNA(Gly) + 11 tRNA(His) + 22 tRNA(Ile) + 39 tRNA(Leu) + 38 tRNA(Lys) + 8 tRNA(Met) + 29 tRNA(Phe) + 22 tRNA(Pro) + 25 tRNA(Ser) + 27 tRNA(Thr) + 5 tRNA(Trp) + 28 tRNA(Val) + 35 tRNA(Asp) + 46 tRNA (Glu) + PAS_chr4_0701_peptide  (cytoplasm)

18037. r_PAS_chr4_0716_peptide_translation
   2338 H2O + 1169 ATP + 1169 GTP + 21 L-Tyrosyl-tRNA(Tyr) + 35 L-Alanyl-tRNA(Ala) + 27 L-Arginyl-tRNA(Arg) + 26 L-Asparaginyl-tRNA(Asn) + 3 L-Cysteinyl-tRNA(Cys) + 26 L-Glutaminyl-tRNA(Gln) + 28 Glycyl-tRNA(Gly) + 4 L-Histidyl-tRNA(His) + 27 L-Isoleucyl-tRNA(Ile) + 56 L-Leucyl-tRNA(Leu) + 67 L-Lysine-tRNA (Lys) + 8 L-Methionyl-tRNA (Met) + 24 L-Phenylalanyl-tRNA(Phe) + 24 L-Prolyl-tRNA(Pro) + 38 L-Seryl-tRNA(Ser) + 28 L-Threonyl-tRNA(Thr) + 4 L-Tryptophanyl-tRNA(Trp) + 35 L-Valyl-tRNA(Val) + 41 L-Aspartyl-tRNA(Asp) + 62 L-Glutamyl-tRNA(Glu) => 2338 H+ + 2338 Phosphate + 1169 ADP + 1169 GDP + 21 tRNA(Tyr) + 35 tRNA(Ala) + 27 tRNA(Arg) + 26 tRNA(Asn) + 3 tRNA(Cys) + 26 tRNA(Gln) + 28 tRNA(Gly) + 4 tRNA(His) + 27 tRNA(Ile) + 56 tRNA(Leu) + 67 tRNA(Lys) + 8 tRNA(Met) + 24 tRNA(Phe) + 24 tRNA(Pro) + 38 tRNA(Ser) + 28 tRNA(Thr) + 4 tRNA(Trp) + 35 tRNA(Val) + 41 tRNA(Asp) + 62 tRNA (Glu) + PAS_chr4_0716_peptide  (cytoplasm)

18038. r_PAS_chr4_0717_peptide_translation
   3246 H2O + 1623 ATP + 1623 GTP + 18 L-Tyrosyl-tRNA(Tyr) + 62 L-Alanyl-tRNA(Ala) + 42 L-Arginyl-tRNA(Arg) + 29 L-Asparaginyl-tRNA(Asn) + 38 L-Glutaminyl-tRNA(Gln) + 43 Glycyl-tRNA(Gly) + 14 L-Histidyl-tRNA(His) + 32 L-Isoleucyl-tRNA(Ile) + 65 L-Leucyl-tRNA(Leu) + 78 L-Lysine-tRNA (Lys) + 14 L-Methionyl-tRNA (Met) + 40 L-Phenylalanyl-tRNA(Phe) + 31 L-Prolyl-tRNA(Pro) + 66 L-Seryl-tRNA(Ser) + 53 L-Threonyl-tRNA(Thr) + 3 L-Tryptophanyl-tRNA(Trp) + 44 L-Valyl-tRNA(Val) + 65 L-Aspartyl-tRNA(Asp) + 74 L-Glutamyl-tRNA(Glu) => 3246 H+ + 3246 Phosphate + 1623 ADP + 1623 GDP + 18 tRNA(Tyr) + 62 tRNA(Ala) + 42 tRNA(Arg) + 29 tRNA(Asn) + 38 tRNA(Gln) + 43 tRNA(Gly) + 14 tRNA(His) + 32 tRNA(Ile) + 65 tRNA(Leu) + 78 tRNA(Lys) + 14 tRNA(Met) + 40 tRNA(Phe) + 31 tRNA(Pro) + 66 tRNA(Ser) + 53 tRNA(Thr) + 3 tRNA(Trp) + 44 tRNA(Val) + 65 tRNA(Asp) + 74 tRNA (Glu) + PAS_chr4_0717_peptide  (cytoplasm)

18039. r_PAS_chr4_0728_peptide_translation
   3038 H2O + 1519 ATP + 1519 GTP + 13 L-Tyrosyl-tRNA(Tyr) + 48 L-Alanyl-tRNA(Ala) + 46 L-Arginyl-tRNA(Arg) + 21 L-Asparaginyl-tRNA(Asn) + 2 L-Cysteinyl-tRNA(Cys) + 38 L-Glutaminyl-tRNA(Gln) + 49 Glycyl-tRNA(Gly) + 18 L-Histidyl-tRNA(His) + 38 L-Isoleucyl-tRNA(Ile) + 79 L-Leucyl-tRNA(Leu) + 74 L-Lysine-tRNA (Lys) + 13 L-Methionyl-tRNA (Met) + 23 L-Phenylalanyl-tRNA(Phe) + 34 L-Prolyl-tRNA(Pro) + 49 L-Seryl-tRNA(Ser) + 39 L-Threonyl-tRNA(Thr) + 5 L-Tryptophanyl-tRNA(Trp) + 53 L-Valyl-tRNA(Val) + 51 L-Aspartyl-tRNA(Asp) + 66 L-Glutamyl-tRNA(Glu) => 3038 H+ + 3038 Phosphate + 1519 ADP + 1519 GDP + 13 tRNA(Tyr) + 48 tRNA(Ala) + 46 tRNA(Arg) + 21 tRNA(Asn) + 2 tRNA(Cys) + 38 tRNA(Gln) + 49 tRNA(Gly) + 18 tRNA(His) + 38 tRNA(Ile) + 79 tRNA(Leu) + 74 tRNA(Lys) + 13 tRNA(Met) + 23 tRNA(Phe) + 34 tRNA(Pro) + 49 tRNA(Ser) + 39 tRNA(Thr) + 5 tRNA(Trp) + 53 tRNA(Val) + 51 tRNA(Asp) + 66 tRNA (Glu) + PAS_chr4_0728_peptide  (cytoplasm)

18040. r_PAS_chr4_0742_peptide_translation
   2586 H2O + 1293 ATP + 1293 GTP + 16 L-Tyrosyl-tRNA(Tyr) + 40 L-Alanyl-tRNA(Ala) + 36 L-Arginyl-tRNA(Arg) + 31 L-Asparaginyl-tRNA(Asn) + 6 L-Cysteinyl-tRNA(Cys) + 23 L-Glutaminyl-tRNA(Gln) + 23 Glycyl-tRNA(Gly) + 14 L-Histidyl-tRNA(His) + 45 L-Isoleucyl-tRNA(Ile) + 80 L-Leucyl-tRNA(Leu) + 60 L-Lysine-tRNA (Lys) + 14 L-Methionyl-tRNA (Met) + 30 L-Phenylalanyl-tRNA(Phe) + 16 L-Prolyl-tRNA(Pro) + 49 L-Seryl-tRNA(Ser) + 21 L-Threonyl-tRNA(Thr) + 6 L-Tryptophanyl-tRNA(Trp) + 39 L-Valyl-tRNA(Val) + 36 L-Aspartyl-tRNA(Asp) + 61 L-Glutamyl-tRNA(Glu) => 2586 H+ + 2586 Phosphate + 1293 ADP + 1293 GDP + 16 tRNA(Tyr) + 40 tRNA(Ala) + 36 tRNA(Arg) + 31 tRNA(Asn) + 6 tRNA(Cys) + 23 tRNA(Gln) + 23 tRNA(Gly) + 14 tRNA(His) + 45 tRNA(Ile) + 80 tRNA(Leu) + 60 tRNA(Lys) + 14 tRNA(Met) + 30 tRNA(Phe) + 16 tRNA(Pro) + 49 tRNA(Ser) + 21 tRNA(Thr) + 6 tRNA(Trp) + 39 tRNA(Val) + 36 tRNA(Asp) + 61 tRNA (Glu) + PAS_chr4_0742_peptide  (cytoplasm)

18041. r_PAS_chr4_0750_peptide_translation
   770 H2O + 385 ATP + 385 GTP + 6 L-Alanyl-tRNA(Ala) + 12 L-Arginyl-tRNA(Arg) + 10 L-Asparaginyl-tRNA(Asn) + L-Cysteinyl-tRNA(Cys) + 14 L-Glutaminyl-tRNA(Gln) + 6 Glycyl-tRNA(Gly) + 2 L-Histidyl-tRNA(His) + 6 L-Isoleucyl-tRNA(Ile) + 18 L-Leucyl-tRNA(Leu) + 29 L-Lysine-tRNA (Lys) + 3 L-Methionyl-tRNA (Met) + 6 L-Phenylalanyl-tRNA(Phe) + 9 L-Prolyl-tRNA(Pro) + 10 L-Seryl-tRNA(Ser) + 7 L-Threonyl-tRNA(Thr) + L-Tryptophanyl-tRNA(Trp) + 11 L-Valyl-tRNA(Val) + 16 L-Aspartyl-tRNA(Asp) + 25 L-Glutamyl-tRNA(Glu) => 770 H+ + 770 Phosphate + 385 ADP + 385 GDP + 6 tRNA(Ala) + 12 tRNA(Arg) + 10 tRNA(Asn) + tRNA(Cys) + 14 tRNA(Gln) + 6 tRNA(Gly) + 2 tRNA(His) + 6 tRNA(Ile) + 18 tRNA(Leu) + 29 tRNA(Lys) + 3 tRNA(Met) + 6 tRNA(Phe) + 9 tRNA(Pro) + 10 tRNA(Ser) + 7 tRNA(Thr) + tRNA(Trp) + 11 tRNA(Val) + 16 tRNA(Asp) + 25 tRNA (Glu) + PAS_chr4_0750_peptide  (cytoplasm)

18042. r_PAS_chr4_0761_peptide_translation
   7166 H2O + 3583 ATP + 3583 GTP + 60 L-Tyrosyl-tRNA(Tyr) + 72 L-Alanyl-tRNA(Ala) + 59 L-Arginyl-tRNA(Arg) + 110 L-Asparaginyl-tRNA(Asn) + 16 L-Cysteinyl-tRNA(Cys) + 85 L-Glutaminyl-tRNA(Gln) + 51 Glycyl-tRNA(Gly) + 29 L-Histidyl-tRNA(His) + 137 L-Isoleucyl-tRNA(Ile) + 263 L-Leucyl-tRNA(Leu) + 116 L-Lysine-tRNA (Lys) + 16 L-Methionyl-tRNA (Met) + 96 L-Phenylalanyl-tRNA(Phe) + 46 L-Prolyl-tRNA(Pro) + 202 L-Seryl-tRNA(Ser) + 99 L-Threonyl-tRNA(Thr) + 11 L-Tryptophanyl-tRNA(Trp) + 124 L-Valyl-tRNA(Val) + 104 L-Aspartyl-tRNA(Asp) + 95 L-Glutamyl-tRNA(Glu) => 7166 H+ + 7166 Phosphate + 3583 ADP + 3583 GDP + 60 tRNA(Tyr) + 72 tRNA(Ala) + 59 tRNA(Arg) + 110 tRNA(Asn) + 16 tRNA(Cys) + 85 tRNA(Gln) + 51 tRNA(Gly) + 29 tRNA(His) + 137 tRNA(Ile) + 263 tRNA(Leu) + 116 tRNA(Lys) + 16 tRNA(Met) + 96 tRNA(Phe) + 46 tRNA(Pro) + 202 tRNA(Ser) + 99 tRNA(Thr) + 11 tRNA(Trp) + 124 tRNA(Val) + 104 tRNA(Asp) + 95 tRNA (Glu) + PAS_chr4_0761_peptide  (cytoplasm)

18043. r_PAS_chr4_0776_peptide_translation
   978 H2O + 489 ATP + 489 GTP + 13 L-Tyrosyl-tRNA(Tyr) + 18 L-Alanyl-tRNA(Ala) + 11 L-Arginyl-tRNA(Arg) + 13 L-Asparaginyl-tRNA(Asn) + L-Cysteinyl-tRNA(Cys) + 6 L-Glutaminyl-tRNA(Gln) + 22 Glycyl-tRNA(Gly) + 7 L-Histidyl-tRNA(His) + 14 L-Isoleucyl-tRNA(Ile) + 19 L-Leucyl-tRNA(Leu) + 16 L-Lysine-tRNA (Lys) + 4 L-Methionyl-tRNA (Met) + 13 L-Phenylalanyl-tRNA(Phe) + 8 L-Prolyl-tRNA(Pro) + 18 L-Seryl-tRNA(Ser) + 12 L-Threonyl-tRNA(Thr) + L-Tryptophanyl-tRNA(Trp) + 17 L-Valyl-tRNA(Val) + 18 L-Aspartyl-tRNA(Asp) + 13 L-Glutamyl-tRNA(Glu) => 978 H+ + 978 Phosphate + 489 ADP + 489 GDP + 13 tRNA(Tyr) + 18 tRNA(Ala) + 11 tRNA(Arg) + 13 tRNA(Asn) + tRNA(Cys) + 6 tRNA(Gln) + 22 tRNA(Gly) + 7 tRNA(His) + 14 tRNA(Ile) + 19 tRNA(Leu) + 16 tRNA(Lys) + 4 tRNA(Met) + 13 tRNA(Phe) + 8 tRNA(Pro) + 18 tRNA(Ser) + 12 tRNA(Thr) + tRNA(Trp) + 17 tRNA(Val) + 18 tRNA(Asp) + 13 tRNA (Glu) + PAS_chr4_0776_peptide  (cytoplasm)

18044. r_PAS_chr4_0803_peptide_translation
   1178 H2O + 589 ATP + 589 GTP + 7 L-Tyrosyl-tRNA(Tyr) + 9 L-Alanyl-tRNA(Ala) + 28 L-Arginyl-tRNA(Arg) + 18 L-Asparaginyl-tRNA(Asn) + L-Cysteinyl-tRNA(Cys) + 11 L-Glutaminyl-tRNA(Gln) + 13 Glycyl-tRNA(Gly) + 8 L-Histidyl-tRNA(His) + 14 L-Isoleucyl-tRNA(Ile) + 21 L-Leucyl-tRNA(Leu) + 29 L-Lysine-tRNA (Lys) + 8 L-Methionyl-tRNA (Met) + 21 L-Phenylalanyl-tRNA(Phe) + 15 L-Prolyl-tRNA(Pro) + 13 L-Seryl-tRNA(Ser) + 18 L-Threonyl-tRNA(Thr) + L-Tryptophanyl-tRNA(Trp) + 17 L-Valyl-tRNA(Val) + 14 L-Aspartyl-tRNA(Asp) + 28 L-Glutamyl-tRNA(Glu) => 1178 H+ + 1178 Phosphate + 589 ADP + 589 GDP + 7 tRNA(Tyr) + 9 tRNA(Ala) + 28 tRNA(Arg) + 18 tRNA(Asn) + tRNA(Cys) + 11 tRNA(Gln) + 13 tRNA(Gly) + 8 tRNA(His) + 14 tRNA(Ile) + 21 tRNA(Leu) + 29 tRNA(Lys) + 8 tRNA(Met) + 21 tRNA(Phe) + 15 tRNA(Pro) + 13 tRNA(Ser) + 18 tRNA(Thr) + tRNA(Trp) + 17 tRNA(Val) + 14 tRNA(Asp) + 28 tRNA (Glu) + PAS_chr4_0803_peptide  (cytoplasm)

18045. r_PAS_chr4_0808_peptide_translation
   1290 H2O + 645 ATP + 645 GTP + 7 L-Tyrosyl-tRNA(Tyr) + 31 L-Alanyl-tRNA(Ala) + 33 L-Arginyl-tRNA(Arg) + 5 L-Asparaginyl-tRNA(Asn) + 2 L-Cysteinyl-tRNA(Cys) + 6 L-Glutaminyl-tRNA(Gln) + 60 Glycyl-tRNA(Gly) + 7 L-Histidyl-tRNA(His) + 17 L-Isoleucyl-tRNA(Ile) + 17 L-Leucyl-tRNA(Leu) + 16 L-Lysine-tRNA (Lys) + 7 L-Methionyl-tRNA (Met) + 11 L-Phenylalanyl-tRNA(Phe) + 18 L-Prolyl-tRNA(Pro) + 15 L-Seryl-tRNA(Ser) + 7 L-Threonyl-tRNA(Thr) + L-Tryptophanyl-tRNA(Trp) + 30 L-Valyl-tRNA(Val) + 12 L-Aspartyl-tRNA(Asp) + 20 L-Glutamyl-tRNA(Glu) => 1290 H+ + 1290 Phosphate + 645 ADP + 645 GDP + 7 tRNA(Tyr) + 31 tRNA(Ala) + 33 tRNA(Arg) + 5 tRNA(Asn) + 2 tRNA(Cys) + 6 tRNA(Gln) + 60 tRNA(Gly) + 7 tRNA(His) + 17 tRNA(Ile) + 17 tRNA(Leu) + 16 tRNA(Lys) + 7 tRNA(Met) + 11 tRNA(Phe) + 18 tRNA(Pro) + 15 tRNA(Ser) + 7 tRNA(Thr) + tRNA(Trp) + 30 tRNA(Val) + 12 tRNA(Asp) + 20 tRNA (Glu) + PAS_chr4_0808_peptide  (cytoplasm)

18046. r_PAS_chr4_0814_peptide_translation
   574 H2O + 287 ATP + 287 GTP + 7 L-Tyrosyl-tRNA(Tyr) + 18 L-Alanyl-tRNA(Ala) + 4 L-Arginyl-tRNA(Arg) + 8 L-Asparaginyl-tRNA(Asn) + 3 L-Glutaminyl-tRNA(Gln) + 4 Glycyl-tRNA(Gly) + 7 L-Isoleucyl-tRNA(Ile) + 10 L-Leucyl-tRNA(Leu) + 22 L-Lysine-tRNA (Lys) + 3 L-Methionyl-tRNA (Met) + 3 L-Phenylalanyl-tRNA(Phe) + 5 L-Prolyl-tRNA(Pro) + 7 L-Seryl-tRNA(Ser) + 12 L-Threonyl-tRNA(Thr) + 15 L-Valyl-tRNA(Val) + 7 L-Aspartyl-tRNA(Asp) + 8 L-Glutamyl-tRNA(Glu) => 574 H+ + 574 Phosphate + 287 ADP + 287 GDP + 7 tRNA(Tyr) + 18 tRNA(Ala) + 4 tRNA(Arg) + 8 tRNA(Asn) + 3 tRNA(Gln) + 4 tRNA(Gly) + 7 tRNA(Ile) + 10 tRNA(Leu) + 22 tRNA(Lys) + 3 tRNA(Met) + 3 tRNA(Phe) + 5 tRNA(Pro) + 7 tRNA(Ser) + 12 tRNA(Thr) + 15 tRNA(Val) + 7 tRNA(Asp) + 8 tRNA (Glu) + PAS_chr4_0814_peptide  (cytoplasm)

18047. r_PAS_chr4_0831_peptide_translation
   4762 H2O + 2381 ATP + 2381 GTP + 38 L-Tyrosyl-tRNA(Tyr) + 55 L-Alanyl-tRNA(Ala) + 44 L-Arginyl-tRNA(Arg) + 58 L-Asparaginyl-tRNA(Asn) + 9 L-Cysteinyl-tRNA(Cys) + 50 L-Glutaminyl-tRNA(Gln) + 50 Glycyl-tRNA(Gly) + 31 L-Histidyl-tRNA(His) + 82 L-Isoleucyl-tRNA(Ile) + 127 L-Leucyl-tRNA(Leu) + 90 L-Lysine-tRNA (Lys) + 16 L-Methionyl-tRNA (Met) + 71 L-Phenylalanyl-tRNA(Phe) + 58 L-Prolyl-tRNA(Pro) + 115 L-Seryl-tRNA(Ser) + 77 L-Threonyl-tRNA(Thr) + 12 L-Tryptophanyl-tRNA(Trp) + 73 L-Valyl-tRNA(Val) + 66 L-Aspartyl-tRNA(Asp) + 68 L-Glutamyl-tRNA(Glu) => 4762 H+ + 4762 Phosphate + 2381 ADP + 2381 GDP + 38 tRNA(Tyr) + 55 tRNA(Ala) + 44 tRNA(Arg) + 58 tRNA(Asn) + 9 tRNA(Cys) + 50 tRNA(Gln) + 50 tRNA(Gly) + 31 tRNA(His) + 82 tRNA(Ile) + 127 tRNA(Leu) + 90 tRNA(Lys) + 16 tRNA(Met) + 71 tRNA(Phe) + 58 tRNA(Pro) + 115 tRNA(Ser) + 77 tRNA(Thr) + 12 tRNA(Trp) + 73 tRNA(Val) + 66 tRNA(Asp) + 68 tRNA (Glu) + PAS_chr4_0831_peptide  (cytoplasm)

18048. r_PAS_chr4_0872_peptide_translation
   646 H2O + 323 ATP + 323 GTP + 2 L-Tyrosyl-tRNA(Tyr) + 6 L-Alanyl-tRNA(Ala) + 21 L-Arginyl-tRNA(Arg) + 6 L-Asparaginyl-tRNA(Asn) + 10 L-Glutaminyl-tRNA(Gln) + 5 Glycyl-tRNA(Gly) + 6 L-Histidyl-tRNA(His) + 10 L-Isoleucyl-tRNA(Ile) + 12 L-Leucyl-tRNA(Leu) + 22 L-Lysine-tRNA (Lys) + 5 L-Methionyl-tRNA (Met) + 2 L-Phenylalanyl-tRNA(Phe) + 4 L-Prolyl-tRNA(Pro) + 12 L-Seryl-tRNA(Ser) + 6 L-Threonyl-tRNA(Thr) + L-Tryptophanyl-tRNA(Trp) + 5 L-Valyl-tRNA(Val) + 11 L-Aspartyl-tRNA(Asp) + 15 L-Glutamyl-tRNA(Glu) => 646 H+ + 646 Phosphate + 323 ADP + 323 GDP + 2 tRNA(Tyr) + 6 tRNA(Ala) + 21 tRNA(Arg) + 6 tRNA(Asn) + 10 tRNA(Gln) + 5 tRNA(Gly) + 6 tRNA(His) + 10 tRNA(Ile) + 12 tRNA(Leu) + 22 tRNA(Lys) + 5 tRNA(Met) + 2 tRNA(Phe) + 4 tRNA(Pro) + 12 tRNA(Ser) + 6 tRNA(Thr) + tRNA(Trp) + 5 tRNA(Val) + 11 tRNA(Asp) + 15 tRNA (Glu) + PAS_chr4_0872_peptide  (cytoplasm)

18049. r_PAS_chr4_0901_peptide_translation
   1134 H2O + 567 ATP + 567 GTP + 4 L-Tyrosyl-tRNA(Tyr) + 15 L-Alanyl-tRNA(Ala) + 22 L-Arginyl-tRNA(Arg) + 11 L-Asparaginyl-tRNA(Asn) + L-Cysteinyl-tRNA(Cys) + 6 L-Glutaminyl-tRNA(Gln) + 14 Glycyl-tRNA(Gly) + 4 L-Histidyl-tRNA(His) + 16 L-Isoleucyl-tRNA(Ile) + 24 L-Leucyl-tRNA(Leu) + 31 L-Lysine-tRNA (Lys) + 8 L-Methionyl-tRNA (Met) + 14 L-Phenylalanyl-tRNA(Phe) + 8 L-Prolyl-tRNA(Pro) + 26 L-Seryl-tRNA(Ser) + 16 L-Threonyl-tRNA(Thr) + 13 L-Valyl-tRNA(Val) + 22 L-Aspartyl-tRNA(Asp) + 28 L-Glutamyl-tRNA(Glu) => 1134 H+ + 1134 Phosphate + 567 ADP + 567 GDP + 4 tRNA(Tyr) + 15 tRNA(Ala) + 22 tRNA(Arg) + 11 tRNA(Asn) + tRNA(Cys) + 6 tRNA(Gln) + 14 tRNA(Gly) + 4 tRNA(His) + 16 tRNA(Ile) + 24 tRNA(Leu) + 31 tRNA(Lys) + 8 tRNA(Met) + 14 tRNA(Phe) + 8 tRNA(Pro) + 26 tRNA(Ser) + 16 tRNA(Thr) + 13 tRNA(Val) + 22 tRNA(Asp) + 28 tRNA (Glu) + PAS_chr4_0901_peptide  (cytoplasm)

18050. r_PAS_chr4_0930_peptide_translation
   2974 H2O + 1487 ATP + 1487 GTP + 19 L-Tyrosyl-tRNA(Tyr) + 31 L-Alanyl-tRNA(Ala) + 32 L-Arginyl-tRNA(Arg) + 38 L-Asparaginyl-tRNA(Asn) + 4 L-Cysteinyl-tRNA(Cys) + 34 L-Glutaminyl-tRNA(Gln) + 23 Glycyl-tRNA(Gly) + 15 L-Histidyl-tRNA(His) + 46 L-Isoleucyl-tRNA(Ile) + 73 L-Leucyl-tRNA(Leu) + 72 L-Lysine-tRNA (Lys) + 8 L-Methionyl-tRNA (Met) + 36 L-Phenylalanyl-tRNA(Phe) + 33 L-Prolyl-tRNA(Pro) + 60 L-Seryl-tRNA(Ser) + 39 L-Threonyl-tRNA(Thr) + 5 L-Tryptophanyl-tRNA(Trp) + 47 L-Valyl-tRNA(Val) + 60 L-Aspartyl-tRNA(Asp) + 68 L-Glutamyl-tRNA(Glu) => 2974 H+ + 2974 Phosphate + 1487 ADP + 1487 GDP + 19 tRNA(Tyr) + 31 tRNA(Ala) + 32 tRNA(Arg) + 38 tRNA(Asn) + 4 tRNA(Cys) + 34 tRNA(Gln) + 23 tRNA(Gly) + 15 tRNA(His) + 46 tRNA(Ile) + 73 tRNA(Leu) + 72 tRNA(Lys) + 8 tRNA(Met) + 36 tRNA(Phe) + 33 tRNA(Pro) + 60 tRNA(Ser) + 39 tRNA(Thr) + 5 tRNA(Trp) + 47 tRNA(Val) + 60 tRNA(Asp) + 68 tRNA (Glu) + PAS_chr4_0930_peptide  (cytoplasm)

18051. r_PAS_chr4_0952_peptide_translation
   946 H2O + 473 ATP + 473 GTP + 5 L-Tyrosyl-tRNA(Tyr) + 18 L-Alanyl-tRNA(Ala) + 14 L-Arginyl-tRNA(Arg) + 18 L-Asparaginyl-tRNA(Asn) + 9 L-Glutaminyl-tRNA(Gln) + 11 Glycyl-tRNA(Gly) + 6 L-Histidyl-tRNA(His) + 9 L-Isoleucyl-tRNA(Ile) + 19 L-Leucyl-tRNA(Leu) + 31 L-Lysine-tRNA (Lys) + 4 L-Methionyl-tRNA (Met) + 10 L-Phenylalanyl-tRNA(Phe) + 10 L-Prolyl-tRNA(Pro) + 20 L-Seryl-tRNA(Ser) + 12 L-Threonyl-tRNA(Thr) + 2 L-Tryptophanyl-tRNA(Trp) + 9 L-Valyl-tRNA(Val) + 6 L-Aspartyl-tRNA(Asp) + 23 L-Glutamyl-tRNA(Glu) => 946 H+ + 946 Phosphate + 473 ADP + 473 GDP + 5 tRNA(Tyr) + 18 tRNA(Ala) + 14 tRNA(Arg) + 18 tRNA(Asn) + 9 tRNA(Gln) + 11 tRNA(Gly) + 6 tRNA(His) + 9 tRNA(Ile) + 19 tRNA(Leu) + 31 tRNA(Lys) + 4 tRNA(Met) + 10 tRNA(Phe) + 10 tRNA(Pro) + 20 tRNA(Ser) + 12 tRNA(Thr) + 2 tRNA(Trp) + 9 tRNA(Val) + 6 tRNA(Asp) + 23 tRNA (Glu) + PAS_chr4_0952_peptide  (cytoplasm)

18052. r_PAS_chr4_0966_peptide_translation
   2410 H2O + 1205 ATP + 1205 GTP + 17 L-Tyrosyl-tRNA(Tyr) + 39 L-Alanyl-tRNA(Ala) + 34 L-Arginyl-tRNA(Arg) + 39 L-Asparaginyl-tRNA(Asn) + 7 L-Cysteinyl-tRNA(Cys) + 23 L-Glutaminyl-tRNA(Gln) + 25 Glycyl-tRNA(Gly) + 12 L-Histidyl-tRNA(His) + 32 L-Isoleucyl-tRNA(Ile) + 68 L-Leucyl-tRNA(Leu) + 56 L-Lysine-tRNA (Lys) + 9 L-Methionyl-tRNA (Met) + 25 L-Phenylalanyl-tRNA(Phe) + 22 L-Prolyl-tRNA(Pro) + 42 L-Seryl-tRNA(Ser) + 30 L-Threonyl-tRNA(Thr) + L-Tryptophanyl-tRNA(Trp) + 39 L-Valyl-tRNA(Val) + 28 L-Aspartyl-tRNA(Asp) + 54 L-Glutamyl-tRNA(Glu) => 2410 H+ + 2410 Phosphate + 1205 ADP + 1205 GDP + 17 tRNA(Tyr) + 39 tRNA(Ala) + 34 tRNA(Arg) + 39 tRNA(Asn) + 7 tRNA(Cys) + 23 tRNA(Gln) + 25 tRNA(Gly) + 12 tRNA(His) + 32 tRNA(Ile) + 68 tRNA(Leu) + 56 tRNA(Lys) + 9 tRNA(Met) + 25 tRNA(Phe) + 22 tRNA(Pro) + 42 tRNA(Ser) + 30 tRNA(Thr) + tRNA(Trp) + 39 tRNA(Val) + 28 tRNA(Asp) + 54 tRNA (Glu) + PAS_chr4_0966_peptide  (cytoplasm)